thiazole component of thiamine diphosphate biosynthesis I in Phenylobacterium zucineum
Subsystem of Phenylobacterium-zucineum (paromita98/RECONSTRUCTION-OF-GENOME-SCALE-METABOLIC-MODEL), a genome-scale metabolic model of Phenylobacterium zucineum. It holds 4 reactions and 3 genes.

1. 1-Deoxy-D-xylulose-5-phosphate pyruvate-lyase (carboxylating), EC 2.2.1.7, 4.1.3.37
   Pyruvate + H+ + Glyceraldehyde3-phosphate => CO2 + 1-deoxy-D-xylulose5-phosphate  (cytosol)
   Genes: NC_011144_1_1004549_1006450

2. thiazole synthase, EC 2.8.1.10
   1-deoxy-D-xylulose5-phosphate + C-terminal Gly-NH-CH(2)-C(O)SH residue + Iminoglycine => 2 H2O + (2R,5Z)-4-methyl-5-[2-(phosphonatooxy)ethylidene]-2,5-dihydro-1,3-thiazole-2-carboxylate + C-terminal Gly-Gly residue  (cytosol)
   Genes: NC_011144_1_2072213_2071437

3. RXN-9787, EC 2.8.1.7
   L-Cysteine + a [ThiI sulfur-carrier protein]-L-cysteine => L-Alanine + a ThiI persulfide  (cytosol)
   Genes: NC_011144_1_1925467_1924274

4. RXN-9788, EC 2.8.1.7
   2 Reducedferredoxin + a ThiI persulfide + Adenylated-ThiS-Proteins => AMP + 2 Oxidizedferredoxin + a [ThiI sulfur-carrier protein]-L-cysteine + C-terminal Gly-NH-CH(2)-C(O)SH residue  (cytosol)
   Genes: NC_011144_1_1925467_1924274